Pathway: Arginine biosynthesis - Amycolatopsis sp. FBCC-B4732
KEGG pathway aprt00220
Organism: Amycolatopsis sp. FBCC-B4732 (Prokaryotes > Bacteria > Actinomycetota > Amycolatopsis)
Projected from a reference pathway through KEGG orthologs, so not all of it need apply to this organism.
Only part of this genome's gene assignments is listed here.
Class: Metabolism > Amino acid metabolism

Ornithine-ammonia cycle (module M00978, complete in this genome):
Step 1: Ammonia => L-Glutamine. ATP + L-Glutamate + Ammonia <=> ADP + Orthophosphate + L-Glutamine (R00253, EC 6.3.1.2). Catalysed by glutamine synthetase: MUY14_22910, MUY14_23460, MUY14_24960, MUY14_27450, glnA (MUY14_30600), glnA (MUY14_30655).
Step 2: L-Glutamine => Carbamoyl phosphate. 2 ATP + L-Glutamine + HCO3- + H2O <=> 2 ADP + Orthophosphate + L-Glutamate + Carbamoyl phosphate (R00575, EC 6.3.5.5). Catalysed by carbamoyl-phosphate synthase large subunit: carB (MUY14_22625); carbamoyl-phosphate synthase small subunit: carA (MUY14_22640).
Step 3: Carbamoyl phosphate => L-Citrulline. Carbamoyl phosphate + L-Ornithine <=> Orthophosphate + L-Citrulline (R01398, EC 2.1.3.3). Catalysed by ornithine carbamoyltransferase: argF (MUY14_05690).
Step 4: L-Citrulline => N-(L-Arginino)succinate. ATP + L-Citrulline + L-Aspartate <=> AMP + Diphosphate + N-(L-Arginino)succinate (R01954, EC 6.3.4.5). Catalysed by argininosuccinate synthase: argG (MUY14_15280).
Step 5: N-(L-Arginino)succinate => L-Arginine. N-(L-Arginino)succinate <=> Fumarate + L-Arginine (R01086, EC 4.3.2.1). Catalysed by argininosuccinate lyase: argH (MUY14_05705), MUY14_15675.
Step 6: L-Arginine => CO2 + Ammonia. L-Arginine + 2 H2O <=> L-Ornithine + CO2 + 2 Ammonia (R13308, EC 3.5.3.27). Catalysed by arginine dihydrolase: MUY14_33855.

Ornithine biosynthesis, glutamate => ornithine (module M00028, complete in this genome):
Step 1: L-Glutamate => N-Acetyl-L-glutamate. Acetyl-CoA + L-Glutamate <=> CoA + N-Acetyl-L-glutamate (R00259, EC 2.3.1.1). Catalysed by glutamate N-acetyltransferase / amino-acid N-acetyltransferase: argJ (MUY14_05675).
Step 2: N-Acetyl-L-glutamate => N-Acetyl-L-glutamate 5-phosphate. ATP + N-Acetyl-L-glutamate <=> ADP + N-Acetyl-L-glutamate 5-phosphate (R02649, EC 2.7.2.8). Catalysed by acetylglutamate kinase: argB (MUY14_05680).
Step 3: N-Acetyl-L-glutamate 5-phosphate => N-Acetyl-L-glutamate 5-semialdehyde. N-Acetyl-L-glutamate 5-semialdehyde + Orthophosphate + NADP+ <=> N-Acetyl-L-glutamate 5-phosphate + NADPH + H+ (R03443, EC 1.2.1.38). Catalysed by N-acetyl-gamma-glutamyl-phosphate reductase: argC (MUY14_05670).
Step 4: N-Acetyl-L-glutamate 5-semialdehyde => N-Acetylornithine. Reaction R02283.
Step 5: N-Acetylornithine <=> L-Ornithine. N-Acetylornithine + L-Glutamate <=> L-Ornithine + N-Acetyl-L-glutamate (R02282, EC 2.3.1.35). Catalysed by glutamate N-acetyltransferase / amino-acid N-acetyltransferase: argJ.

Further reactions:
- L-Arginine => L-Ornithine + Urea. L-Arginine + H2O <=> L-Ornithine + Urea (R00551, EC 3.5.3.1). Catalysed by arginase: MUY14_01545, MUY14_27650.
- L-Glutamate <=> Ammonia. L-Glutamate + NAD+ + H2O <=> 2-Oxoglutarate + Ammonia + NADH + H+ (R00243, EC 1.4.1.2, 1.4.1.3). Catalysed by glutamate dehydrogenase (NAD(P)+): MUY14_12780, MUY14_29860; glutamate dehydrogenase: MUY14_02595.
- L-Glutamate <=> Ammonia. L-Glutamate + NADP+ + H2O <=> 2-Oxoglutarate + Ammonia + NADPH + H+ (R00248, EC 1.4.1.3). Catalysed by glutamate dehydrogenase (NAD(P)+): MUY14_12780, MUY14_29860.
- L-Arginine <=> L-Citrulline. L-Arginine + H2O <=> L-Citrulline + Ammonia (R00552, EC 3.5.3.6). Catalysed by arginine deiminase: MUY14_35910.
- L-Glutamine => Ammonia. L-Glutamine + H2O <=> L-Glutamate + Ammonia (R00256, EC 3.5.1.2, 6.3.5.5). Catalysed by carbamoyl-phosphate synthase large subunit: carB; carbamoyl-phosphate synthase small subunit: carA; phosphoribosylformylglycinamidine synthase subunit PurQ / glutaminase: purQ (MUY14_38385).
- Urea <=> Urea-1-carboxylate. ATP + Urea + HCO3- <=> ADP + Orthophosphate + Urea-1-carboxylate (R00774, EC 6.3.4.6). Catalysed by urea/guanidine carboxylase: uca (MUY14_23200).
- Urea-1-carboxylate => CO2. Urea-1-carboxylate + H2O <=> 2 CO2 + 2 Ammonia (R00005, EC 3.5.1.54). Catalysed by allophanate hydrolase: MUY14_23205.
- Urea => Ammonia + HCO3-. Urea + 2 H2O <=> HCO3- + 2 Ammonia (R13420, EC 3.5.1.5). Catalysed by urease subunit beta: MUY14_41530.

Modules complete in this genome:
- Ornithine biosynthesis, glutamate => ornithine (M00028)
- Arginine biosynthesis, ornithine => arginine (M00844)
- Ornithine-ammonia cycle (M00978)
